One subsystem of PS_utrecht_gapfilled_RCH2-Succinate (NJPBioInfoProjects/bf768_final_project_psimiae_database), a genome-scale metabolic model of an organism or community that the file does not name: 12 reactions and 40 genes.
The model file names no subsystems; reactions are grouped by the subsystem or pathway that their identifiers have in BiGG, VMH, KEGG or MetaCyc, so a group may be only a fragment of its pathway.

- 2 Acetyl-CoA → CoA + Acetoacetyl-CoA in the cytosol. Acetyl-CoA:acetyl-CoA C-acetyltransferase (EC 2.3.1.9), encoded by (PS417_03145 and PS417_19210 and PS417_15175 and PS417_13855 and PS417_10515 and PS417_21220) or PS417_07580. Rhea 21039; KEGG R00238; MetaNetX MNXR95194.
- Acetoacetyl-CoA + H+ + NADH → NAD + (S)-3-Hydroxybutyryl-CoA in the cytosol. (S)-3-Hydroxybutanoyl-CoA:NAD+ oxidoreductase (EC 1.1.1.35, 1.1.1.211), no gene assigned. Rhea 30802; KEGG R01975; MetaNetX MNXR100541.
- (S)-3-Hydroxybutyryl-CoA → H2O + Crotonyl-CoA in the cytosol. (S)-3-Hydroxybutanoyl-CoA hydro-lyase (EC 4.2.1.55, 4.2.1.-, 4.2.1.17), encoded by PS417_22625 and PS417_08535 and PS417_07030 and PS417_10680 and PS417_12870 and PS417_21195 and PS417_11445 and PS417_13845 and PS417_19590. Rhea 26561; KEGG R03026; MetaNetX MNXR97883.
- Crotonyl-CoA + FADH2 → FAD + H+ + Butyryl-CoA in the cytosol. Butanoyl-CoA:oxygen 2-oxidoreductase (EC 1.3.8.1, 1.3.99.2, 1.3.3.6, 1.3.99.3, 1.3.99.-), encoded by PS417_10685 and PS417_20795 and PS417_24590 and PS417_00580 and PS417_19585 and PS417_16815 and PS417_16990 and PS417_01080 and PS417_18905 and PS417_25960 and PS417_16045 and PS417_04135 and PS417_02170 and PS417_14510 and PS417_09185 and PS417_25975 and PS417_13840 and PS417_17925 and PS417_13850 and PS417_25965 and PS417_16810 and PS417_15190 and PS417_14420 and PS417_14930. Rhea 24006, 30734; KEGG R01175; MetaNetX MNXR95302.
- FAD + H+ + Lauroyl-CoA ⇌ FADH2 + (2E)-Dodecenoyl-CoA in the cytosol. Lauroyl-CoA:(acceptor) 2,3-oxidoreductase (EC 1.3.3.6, 1.3.99.3, 1.3.99.-, 1.3.99.13), encoded by PS417_10685 and PS417_20795 and PS417_24590 and PS417_00580 and PS417_19585 and PS417_16815 and PS417_01080 and PS417_16990 and PS417_18905 and PS417_25960 and PS417_16045 and PS417_04135 and PS417_02170 and PS417_14510 and PS417_09185 and PS417_25975 and PS417_13840 and PS417_17925 and PS417_13850 and PS417_25965 and PS417_15190 and PS417_16810 and PS417_14420 and PS417_14930. Rhea 31042; KEGG R03857; MetaNetX MNXR95299.
- FAD + H+ + Decanoyl-CoA ⇌ FADH2 + (2E)-Decenoyl-CoA in the cytosol. Decanoyl-CoA:(acceptor) 2,3-oxidoreductase (EC 1.3.3.6, 1.3.99.3, 1.3.99.-, 1.3.99.13), encoded by PS417_10685 and PS417_20795 and PS417_24590 and PS417_00580 and PS417_19585 and PS417_16815 and PS417_01080 and PS417_16990 and PS417_18905 and PS417_25960 and PS417_16045 and PS417_04135 and PS417_02170 and PS417_14510 and PS417_09185 and PS417_25975 and PS417_13840 and PS417_17925 and PS417_13850 and PS417_25965 and PS417_15190 and PS417_16810 and PS417_14420 and PS417_14930. Rhea 28357; KEGG R04754; MetaNetX MNXR109095.
- FAD + H+ + Glutaryl-CoA → CO2 + Crotonyl-CoA + FADH2 in the cytosol. Glutaryl-CoA:(acceptor) 2,3-oxidoreductase (decarboxylating) (EC 1.3.99.7), encoded by PS417_10685 and PS417_20795 and PS417_24590 and PS417_00580 and PS417_19585 and PS417_16815 and PS417_16990 and PS417_01080 and PS417_18905 and PS417_25960 and PS417_16045 and PS417_04135 and PS417_02170 and PS417_14510 and PS417_09185 and PS417_25975 and PS417_13840 and PS417_17925 and PS417_13850 and PS417_25965 and PS417_16810 and PS417_15190 and PS417_14420 and PS417_14930. Rhea 30850, 13392; KEGG R02487; MetaNetX MNXR100293.
- FAD + H+ + Myristoyl-CoA ⇌ FADH2 + (2E)-Tetradecenoyl-CoA in the cytosol. Tetradecanoyl-CoA:(acceptor) 2,3-oxidoreductase (EC 1.3.3.6, 1.3.99.3, 1.3.99.-, 1.3.99.13), encoded by PS417_10685 and PS417_20795 and PS417_24590 and PS417_00580 and PS417_19585 and PS417_16815 and PS417_16990 and PS417_01080 and PS417_18905 and PS417_25960 and PS417_16045 and PS417_04135 and PS417_02170 and PS417_14510 and PS417_09185 and PS417_25975 and PS417_13840 and PS417_17925 and PS417_13850 and PS417_25965 and PS417_16810 and PS417_15190 and PS417_14420 and PS417_14930. Rhea 28361; KEGG R03990; MetaNetX MNXR95300.
- FAD + H+ + Palmitoyl-CoA ⇌ FADH2 + (2E)-Hexadecenoyl-CoA in the cytosol. Palmitoyl-CoA:oxygen 2-oxidoreductase (EC 1.3.99.13, 1.3.8.9, 1.3.3.6, 1.3.99.3, 1.3.99.-), encoded by PS417_10685 and PS417_20795 and PS417_24590 and PS417_00580 and PS417_19585 and PS417_16815 and PS417_01080 and PS417_16990 and PS417_18905 and PS417_25960 and PS417_16045 and PS417_04135 and PS417_02170 and PS417_14510 and PS417_09185 and PS417_25975 and PS417_13840 and PS417_17925 and PS417_13850 and PS417_25965 and PS417_15190 and PS417_16810 and PS417_14420 and PS417_14930. Rhea 30750; KEGG R01279; MetaNetX MNXR95301.
- FAD + H+ + Hexanoyl-CoA ⇌ FADH2 + (2E)-Hexenoyl-CoA in the cytosol. Hexanoyl-CoA:(acceptor) 2,3-oxidoreductase (EC 1.3.8.1, 1.3.99.13, 1.3.3.6, 1.3.99.3, 1.3.99.-), encoded by PS417_10685 and PS417_20795 and PS417_24590 and PS417_00580 and PS417_19585 and PS417_16815 and PS417_01080 and PS417_16990 and PS417_18905 and PS417_25960 and PS417_16045 and PS417_04135 and PS417_02170 and PS417_14510 and PS417_09185 and PS417_25975 and PS417_13840 and PS417_17925 and PS417_13850 and PS417_25965 and PS417_15190 and PS417_16810 and PS417_14420 and PS417_14930. Rhea 31210; KEGG R04751; MetaNetX MNXR109093.
- FAD + H+ + Octanoyl-CoA ⇌ FADH2 + (2E)-Octenoyl-CoA in the cytosol. Octanoyl-CoA:oxygen 2-oxidoreductase (EC 1.3.3.6, 1.3.99.3, 1.3.99.-, 1.3.99.13), encoded by PS417_10685 and PS417_20795 and PS417_24590 and PS417_00580 and PS417_19585 and PS417_16815 and PS417_01080 and PS417_16990 and PS417_18905 and PS417_25960 and PS417_16045 and PS417_04135 and PS417_02170 and PS417_14510 and PS417_09185 and PS417_25975 and PS417_13840 and PS417_17925 and PS417_13850 and PS417_25965 and PS417_15190 and PS417_16810 and PS417_14420 and PS417_14930. Rhea 30946; KEGG R03777; MetaNetX MNXR95304.
- (2E)-Octenoyl-CoA + NADH + H+ → Octanoyl-CoA + NAD in the cytosol. acyl-CoA dehydrogenase (octanoyl-CoA), no gene assigned. MetaNetX MNXR95310.

Genes: PS417_03145, PS417_19210, PS417_15175, PS417_13855, PS417_10515, PS417_21220, PS417_07580, PS417_22625, PS417_08535, PS417_07030, PS417_10680, PS417_12870, PS417_21195, PS417_11445, PS417_13845, PS417_19590, PS417_10685, PS417_20795, PS417_24590, PS417_00580, PS417_19585, PS417_16815, PS417_01080, PS417_16990, PS417_18905, PS417_25960, PS417_16045, PS417_04135, PS417_02170, PS417_14510, PS417_09185, PS417_25975, PS417_13840, PS417_17925, PS417_13850, PS417_25965, PS417_15190, PS417_16810, PS417_14420, PS417_14930

Subsystem: Fatty Acid Degradation